AGORA2 Staphylococcus aureus HI010: Glycolysis/gluconeogenesis
Organism: Staphylococcus aureus HI010
33 reactions and 33 genes.

1. 6-phospho-beta-glucosidase (6PHBG), EC 3.2.1.86
   H2O + Salicin 6-phosphate -> 2-(Hydroxymethyl)phenol + D-Glucose 6-phosphate  (cytosol)
   Genes: SUU_RS08720

2. alpha-D-Glucose 6-phosphate ketol-isomerase (G6PI), EC 5.3.1.9
   D-Glucose 6-phosphate <-> beta-D-glucose 6-phosphate  (cytosol)
   Genes: SUU_RS11865

3. beta-D-Glucose 6-phosphate ketol-isomerase (G6PI3), EC 5.3.1.9
   beta-D-glucose 6-phosphate <-> D-Fructose 6-phosphate  (cytosol)
   Genes: SUU_RS11865

4. Phosphofructokinase (PFK), EC 2.7.1.11
   ATP + D-Fructose 6-phosphate -> ADP + D-Fructose 1,6-bisphosphate + H+  (cytosol)
   Genes: 1156995.3.2356_22.peg

5. Fructose-Bisphosphate Aldolase (FBA), EC 4.1.2.13
   D-Fructose 1,6-bisphosphate <-> Dihydroxyacetone phosphate + Glyceraldehyde 3-phosphate  (cytosol)
   Genes: 1156995.3.544_4.peg or 1156995.3.63_5.peg

6. Triose-Phosphate Isomerase (TPI), EC 5.3.1.1
   Dihydroxyacetone phosphate <-> Glyceraldehyde 3-phosphate  (cytosol)
   Genes: 1156995.3.1442_45.peg

7. Glyceraldehyde-3-Phosphate Dehydrogenase (GAPD), EC 1.2.1.12, 1.2.1.59
   Glyceraldehyde 3-phosphate + NAD+ + phosphate <-> 3-Phospho-D-glyceroyl phosphate + H+ + NADH  (cytosol)

8. Acylphosphatase (ACYP), EC 3.6.1.7
   3-Phospho-D-glyceroyl phosphate + H2O -> 3-Phospho-D-glycerate + H+ + phosphate  (cytosol)
   Genes: SUU_RS14070

9. Phosphoglycerate Kinase (PGK), EC 2.7.2.3
   3-Phospho-D-glycerate + ATP <-> 3-Phospho-D-glyceroyl phosphate + ADP  (cytosol)
   Genes: 1156995.3.1441_30.peg

10. D-Glyceraldehyde-3-phosphate:NADP+ oxidoreductase(phosphorylating) (GAPD_NADP), EC 1.2.1.13, 1.2.1.59
   Glyceraldehyde 3-phosphate + NADP+ + phosphate <-> 3-Phospho-D-glyceroyl phosphate + H+ + NADPH  (cytosol)
   Genes: 1156995.3.2579_12.peg

11. Phosphoglycerate Mutase (PGM), EC 5.4.2.1, 5.4.2.11, 5.4.2.12
   D-Glycerate 2-phosphate <-> 3-Phospho-D-glycerate  (cytosol)
   Genes: 1156995.3.1443_34.peg or 1156995.3.357_33.peg

12. Fructose-Bisphosphatase (FBP), EC 3.1.3.11
   D-Fructose 1,6-bisphosphate + H2O -> D-Fructose 6-phosphate + phosphate  (cytosol)
   Genes: 1156995.3.453_9.peg

13. Glucose-6-Phosphate Isomerase (PGI), EC 5.3.1.9
   D-Glucose 6-phosphate <-> D-Fructose 6-phosphate  (cytosol)
   Genes: 1156995.3.1553_27.peg

14. Phosphoglucomutase (PGMT), EC 5.4.2.2, 5.4.2.5, 5.4.2.8
   D-Glucose 1-phosphate <-> D-Glucose 6-phosphate  (cytosol)

15. Salicin 6 phosphate glucohydrolase (6PHBG2), EC 3.2.1.86
   H2O + Salicin 6-phosphate -> 2-(Hydroxymethyl)phenol + beta-D-glucose 6-phosphate  (cytosol)
   Genes: SUU_RS08720

16. Arbutin 6-phosphate glucohydrolase (AB6PGH), EC 3.2.1.86
   Arbutin 6-phosphate + H2O -> D-Glucose 6-phosphate + Hydroquinone  (cytosol)
   Genes: SUU_RS08720

17. Arbutin 6-phosphate glucohydrolase (AB6PGH2), EC 3.2.1.86
   Arbutin 6-phosphate + H2O -> beta-D-glucose 6-phosphate + Hydroquinone  (cytosol)
   Genes: SUU_RS08720

18. alcohol dehydrogenase (ethanol) (ALCD2x), EC 1.1.1.1, 1.1.1.71
   Ethanol + NAD+ <-> Acetaldehyde + H+ + NADH  (cytosol)
   Genes: SUU_RS08175 or SUU_RS10410 or SUU_RS07715

19. Aldehyde Dehydrogenase (Acetaldehyde, NAD) (ALDD2x), EC 1.2.1.3, 1.2.1.5
   Acetaldehyde + H2O + NAD+ -> Acetate + 2 H+ + NADH  (cytosol)
   Genes: SUU_RS17060 or SUU_RS04520

20. Acetyl Coenzyme A Synthetase (ACS), EC 6.2.1.1
   Acetate + ATP + CoA -> Acetyl-CoA + AMP + Diphosphate  (cytosol)
   Genes: SUU_RS15940

21. pyruvate dehydrogenase (dihydrolipoamide) reversible (PDHbr), EC 2.3.1.12
   S-Acetyldihydrolipoamide + CoA <-> Acetyl-CoA + dihydrolipoamide  (cytosol)
   Genes: SUU_RS12515

22. pyruvate dehydrogenase (dihydrolipoamide dehydrogenase) (PDHc), EC 1.8.1.4
   dihydrolipoamide + NAD+ -> H+ + lipoamide + NADH  (cytosol)
   Genes: SUU_RS14935 or SUU_RS12520 or SUU_RS10315

23. Thiamin diphosphate carboxylase (THMPPC)
   Acetaldehyde + Thiamine diphosphate <-> Hydroxy ethyl Thiamin diphosphate  (cytosol)
   Genes: SUU_RS08365

24. aldehyde dehydrogenase D glyceraldehyde NAD (ALDD8x)
   D-Glyceraldehyde + H2O + NAD+ -> D-glycerate + 2 H+ + NADH  (cytosol)
   Genes: SUU_RS04520 or SUU_RS17060

25. 6-phospho-beta-glucosidase (BGLA1), EC 3.2.1.86
   6-Phospho-beta-D-glucosyl-(1,4)-D-glucose + H2O -> D-Glucose 6-phosphate + D-glucose  (cytosol)
   Genes: SUU_RS08720

26. aldose 1-epimerase (glucose), reversible (GALM1r), EC 5.1.3.3
   beta D-glucose <-> D-glucose  (cytosol)
   Genes: SUU_RS05605

27. Hexokinase (D-Glucose:ATP) (HEX1), EC 2.7.1.1, 2.7.1.2
   ATP + D-glucose -> ADP + D-Glucose 6-phosphate + H+  (cytosol)
   Genes: SUU_RS15075

28. Enolase (ENO), EC 4.2.1.11
   D-Glycerate 2-phosphate <-> H2O + Phosphoenolpyruvate  (cytosol)
   Genes: 1156995.3.1444_3.peg

29. Pyruvate Kinase (PYK), EC 2.7.1.40
   ADP + H+ + Phosphoenolpyruvate -> ATP + Pyruvate  (cytosol)
   Genes: 1156995.3.2355_36.peg

30. L-Lactate Dehydrogenase (LDH_L), EC 1.1.1.27
   L-lactate + NAD+ <-> H+ + NADH + Pyruvate  (cytosol)
   Genes: SUU_RS08595 or SUU_RS06890

31. fructose-1-phosphate kinase (FRUK), EC 2.7.1.56
   ATP + D-Fructose 1-phosphate -> ADP + D-Fructose 1,6-bisphosphate + H+  (cytosol)
   Genes: SUU_RS04915 and SUU_RS10950

32. ATPD-glucose 6-phosphotransferase (HEXb), EC 2.7.1.1
   ATP + beta D-glucose -> ADP + beta-D-glucose 6-phosphate + H+  (cytosol)
   Genes: SUU_RS15075

33. Phosphofructokinase (PFK_2), EC 2.7.1.11
   ATP + D-Tagatose 6-phosphate -> ADP + H+ + D-Tagatose 1,6-biphosphate  (cytosol)
   Genes: (SUU_RS10950 and SUU_RS04915) or SUU_RS15770

Genes: SUU_RS08720, SUU_RS15940, SUU_RS14070, SUU_RS08175, SUU_RS10410, SUU_RS07715, SUU_RS17060, SUU_RS04520, 1156995.3.1444_3.peg, 1156995.3.544_4.peg, 1156995.3.63_5.peg, 1156995.3.453_9.peg, SUU_RS04915, SUU_RS10950, SUU_RS11865, SUU_RS05605, 1156995.3.2579_12.peg, SUU_RS15075, SUU_RS08595, SUU_RS06890, SUU_RS12515, SUU_RS14935, SUU_RS12520, SUU_RS10315, 1156995.3.2356_22.peg, SUU_RS15770, 1156995.3.1553_27.peg, 1156995.3.1441_30.peg, 1156995.3.1443_34.peg, 1156995.3.357_33.peg, 1156995.3.2355_36.peg, SUU_RS08365, 1156995.3.1442_45.peg